Pyruvate metabolism in Escherichia coli 2860650
Subsystem of AGORA2 Escherichia coli 2860650, a genome-scale metabolic model of Escherichia coli 2860650, version 2.01. It holds 35 reactions and 67 genes.

- (3S)-citramalyl-CoA(5-) ⇌ H2O + itaconyl-CoA(5-) in the cytosol. L-Citramalyl-CoA hydro-lyase, encoded by EC2860650_RS22320.
- Aminoacetaldehyde + H2O + NAD+ ⇌ Glycine + 2 H+ + NADH in the cytosol. aldehyde dehydrogenase (aminoacetaldehyde, nad[c]) (EC 1.2.1.3), encoded by WP_001399189.1 or WP_000183978.1 or WP_000153502.1 or WP_000115948.1. MetaNetX MNXR27865.
- (R)-Acetoin ⇌ (S)-Acetoin in the cytosol. (R)-Acetoin racemase, encoded by WP_000816280.1 or EC2860650_RS20715.
- CO2 + NADH + Succinyl-CoA → 2-Oxoglutarate + CoA + NAD+ in the cytosol. 2-Oxogluterate synthase (EC 1.2.4.2, 1.8.1.4, 2.3.1.61), encoded by EC2860650_RS05400 or EC2860650_RS05405. MetaNetX MNXR595.
- D-Glyceraldehyde + H+ + NADH ⇌ Glycerol + NAD+ in the cytosol. alcohol dehydrogenase (glycerol) (EC 1.1.1.1), encoded by (EC2860650_RS25595 or EC2860650_RS21675 or WP_000737335.1 or EC2860650_RS10590 or EC2860650_RS03465 or EC2860650_RS09040) or WP_001058807.1. MetaNetX MNXR68334.
- (S)-lactaldehyde + NAD+ → H+ + methylglyoxal + NADH in the cytosol. Alcohol Dehydrogenase (L-Lactaldehyde) (EC 1.1.1.21, 1.1.1.6), encoded by WP_001058807.1. KEGG R10715; MetaNetX MNXR95715.
- Reduced glutathione + methylglyoxal → (R)-S-lactoylglutathionate(1-) in the cytosol. Lactoylglutathione Lyase (EC 4.4.1.5), encoded by EC2860650_RS11485 or WP_001237796.1. Rhea 19072; KEGG R02530; MetaNetX MNXR100355.
- H2O + (R)-S-lactoylglutathionate(1-) → Reduced glutathione + H+ + D-lactate in the cytosol. Hydroxyacylglutathione Hydrolase (EC 3.1.2.6), encoded by WP_001052707.1 or EC2860650_RS02895. Rhea 25248; KEGG R01736; MetaNetX MNXR100353.
- 2 Ferricytochrome c + D-lactate → 2 Ferrocytochrome C + 2 H+ + Pyruvate in the cytosol. D-Lactate dehydrogenase irreversible (EC 1.1.2.4, 1.1.2.5), encoded by EC2860650_RS09645 or EC2860650_RS13650 or WP_000097369.1. MetaNetX MNXR68632.
- 2-Oxobutanoate + H+ + Pyruvate → (S)-2-Aceto-2-hydroxybutanoate + CO2 in the cytosol. 2-aceto-2-hydroxybutanoate synthase (EC 2.2.1.6), encoded by WP_000754468.1 or WP_000168480.1. MetaNetX MNXR76182.
- Propanal + Pyruvate ⇌ 4-Hydroxy-2-oxohexanoate in the cytosol. 4-hydroxy-2-oxohexanoate pyruvate-lyase (propanal-forming), encoded by WP_001013499.1 or EC2860650_RS03590.
- D-lactate + NAD+ ⇌ H+ + NADH + Pyruvate in the cytosol. D-Lactate Dehydrogenase (EC 1.1.1.28), encoded by (EC2860650_RS09645 or WP_000097369.1 or EC2860650_RS13650) or (EC2860650_RS13650 or WP_000097369.1 or EC2860650_RS09645). Rhea 16372; KEGG R00704; MetaNetX MNXR101037.
- CoA + Pyruvate → Acetyl-CoA + Formate in the cytosol. pyruvate formate lyase (EC 2.3.1.54), encoded by (EC2860650_RS23790 or EC2860650_RS06265 or EC2860650_RS19405) or (EC2860650_RS23795 or EC2860650_RS06270 or EC2860650_RS06680). MetaNetX MNXR4175.
- Acetaldehyde + CoA + NAD+ ⇌ Acetyl-CoA + H+ + NADH in the cytosol. acetaldehyde dehydrogenase (acetylating) (EC 1.2.1.10), encoded by EC2860650_RS09040 or WP_000044314.1 or EC2860650_RS15140. MetaNetX MNXR353.
- Acetyl-CoA + Carboxybiotin-carboxyl-carrier protein → Holocarboxylase (biotin covalent bound to Lys residue of apoC) + Malonyl-CoA in the cytosol. Acetyl-CoA:carbon-dioxide ligase (ADP-forming) (EC 6.4.1.2), encoded by EC2860650_RS02770 and EC2860650_RS14545. MetaNetX MNXR48676.
- Acetyl-CoA + CO2 + Reduced ferredoxin ⇌ CoA + Oxidized ferredoxin + H+ + Pyruvate in the cytosol. Pyruvate-flavodoxin oxidoreductase (EC 1.2.7.-) (EC 1.2.7.1), encoded by EC2860650_RS09630. MetaNetX MNXR84837.
- H2O + Pyruvate + Ubiquinone-8 → Acetate + CO2 + Ubiquinol-8 in the cytosol. pyruvate oxidase (EC 1.2.2.2), encoded by EC2860650_RS06520. MetaNetX MNXR55841.
- Acetate + ATP ⇌ Acetyl phosphate + ADP in the cytosol. acetate kinase (EC 2.7.2.1), encoded by (EC2860650_RS14445 or EC2860650_RS19410 or WP_001399155.1) or EC2860650_RS19410. MetaNetX MNXR390.
- Acetyl phosphate + H2O → Acetate + H+ + phosphate in the cytosol. acylphosphatase (2) (EC 3.6.1.7), encoded by EC2860650_RS07230. MetaNetX MNXR461.
- Acetate + Diphosphate → Acetyl phosphate + phosphate in the cytosol. Pyrophosphate:acetate phosphotransferase, encoded by WP_000855388.1 or EC2860650_RS04450 or WP_000661649.1 or EC2860650_RS03430. MetaNetX MNXR8294.
- Acetyl-CoA + phosphate ⇌ Acetyl phosphate + CoA in the cytosol. phosphotransacetylase (EC 2.3.1.8), encoded by WP_001399156.1 or EC2860650_RS14450. MetaNetX MNXR4502.
- H+ + O2 + phosphate + Pyruvate → Acetyl phosphate + CO2 + Hydrogen peroxide in the cytosol. pyruvate oxidase (EC 1.2.3.3), encoded by WP_000815352.1. MetaNetX MNXR4372.
- Formate + H+ → CO2 + Hydrogen in the cytosol. Formate-hydrogen lyase (EC 1.2.1.2, 1.12.1.2), no gene assigned. MetaNetX MNXR68996.
- D-lactate + Ubiquinone-8 → Pyruvate + Ubiquinol-8 in the cytosol. D-lactate dehydrogenase (EC 1.1.2.4), encoded by WP_000097369.1 or EC2860650_RS13650 or EC2860650_RS09645. MetaNetX MNXR69308.
- H2O + (S)-lactaldehyde + NAD+ → 2 H+ + L-lactate + NADH in the cytosol. Lactaldehyde Dehydrogenase (EC 1.2.1.22), encoded by EC2860650_RS21670 or EC2860650_RS09795. Rhea 14280; KEGG R01446; MetaNetX MNXR101018.
- L-lactate → Acetaldehyde + Formate in the cytosol. S lactate acetaldehyde lyase formate forming, encoded by EC2860650_RS26210.
- 2 Ferricytochrome c + L-lactate → 2 Ferrocytochrome C + 2 H+ + Pyruvate in the cytosol. L-Lactate dehydrogenase, irreversible, encoded by EC2860650_RS21805.
- L-lactate + Ubiquinone-8 → Pyruvate + Ubiquinol-8 in the cytosol. L-Lactate dehydrogenase (ubiquinone) (EC 1.1.2.3), encoded by EC2860650_RS21805. MetaNetX MNXR55668.
- L-lactate + Menaquinone 8 → Menaquinol 8 + Pyruvate in the cytosol. L-Lactate dehydrogenase (menaquinone) (EC 1.1.2.3), encoded by EC2860650_RS21805. MetaNetX MNXR69304.
- glycolaldehyde + H+ + NADH ⇌ 1,2-Ethanediol + NAD+ in the cytosol. Lactaldehyde reductase (glycolaldehyde), encoded by EC2860650_RS17220 or WP_000013588.1. MetaNetX MNXR14888.
- L-malate + NADP+ → CO2 + NADPH + Pyruvate in the cytosol. Malic Enzyme (NADP) (EC 1.1.1.40), encoded by EC2860650_RS15180 or WP_000342642.1. Rhea 18256; KEGG R00216; MetaNetX MNXR101443.
- glycerone + Phosphoenolpyruvate → Dihydroxyacetone phosphate + Pyruvate in the cytosol. Dihydroxyacetone phosphotransferase (EC 2.7.1.121), encoded by EC2860650_RS08820 or EC2860650_RS08820 or EC2860650_RS08820 or EC2860650_RS08825 or EC2860650_RS08820 or EC2860650_RS08830. MetaNetX MNXR1539.
- Dihydroxyacetone phosphate → methylglyoxal + phosphate in the cytosol. Methylglyoxal Synthase (EC 4.2.3.3), encoded by EC2860650_RS07200 or WP_000424181.1. Rhea 17940; KEGG R01016; MetaNetX MNXR101551.
- CO2 + H2O + Phosphoenolpyruvate → H+ + Oxaloacetate + phosphate in the cytosol. phosphoenolpyruvate carboxylase (EC 4.1.1.31), encoded by WP_001005579.1 or EC2860650_RS23815.
- Oxaloacetate + Diphosphate → CO2 + Phosphoenolpyruvate + phosphate in the cytosol. Pyrophosphate:oxaloacetate carboxy-lyase (transphosphorylating), encoded by EC2860650_RS17910 or WP_000122080.1. MetaNetX MNXR6073.

Genes: EC2860650_RS22320, WP_001399189.1, WP_000183978.1, WP_000153502.1, WP_000115948.1, EC2860650_RS09040, WP_000044314.1, EC2860650_RS15140, EC2860650_RS02770, EC2860650_RS14545, WP_000754468.1, WP_000168480.1, EC2860650_RS14445, EC2860650_RS19410, WP_001399155.1, WP_000816280.1, EC2860650_RS20715, EC2860650_RS07230, EC2860650_RS05400, EC2860650_RS05405, EC2860650_RS25595, EC2860650_RS21675, WP_000737335.1, EC2860650_RS10590, EC2860650_RS03465, WP_001058807.1, EC2860650_RS08820, EC2860650_RS08825, EC2860650_RS08830, EC2860650_RS09645, EC2860650_RS13650, WP_000097369.1, WP_001052707.1, EC2860650_RS02895, WP_001013499.1, EC2860650_RS03590, EC2860650_RS26210, EC2860650_RS21670, EC2860650_RS09795, EC2860650_RS17220, WP_000013588.1, EC2860650_RS11485, WP_001237796.1, EC2860650_RS21805, EC2860650_RS15180, WP_000342642.1, EC2860650_RS07200, WP_000424181.1, EC2860650_RS23790, EC2860650_RS06265, EC2860650_RS19405, EC2860650_RS23795, EC2860650_RS06270, EC2860650_RS06680, EC2860650_RS09630, EC2860650_RS06520, WP_001005579.1, EC2860650_RS23815, WP_000855388.1, EC2860650_RS04450, WP_000661649.1, EC2860650_RS03430, EC2860650_RS17910, WP_000122080.1, WP_001399156.1, EC2860650_RS14450, WP_000815352.1